Pentose Phosphate Pathway in Achromobacter
Subsystem of Ax_model_Jan_17_2025 (sDiegoMart/coralme), a genome-scale metabolic model of Achromobacter. It holds 11 reactions and 11 genes.

1. Glucose 6-phosphate dehydrogenase (G6PDH2r), EC 1.1.1.363, 1.1.1.49
   NADP+ + D-Glucose 6-phosphate ⇌ H+ + 6-phospho-D-glucono-1,5-lactone + NADPH  (cytosol)
   Genes: 222.273.peg.2041

2. 6-phosphogluconolactonase (PGL), EC 3.1.1.31
   H2O + 6-phospho-D-glucono-1,5-lactone → H+ + 6-Phospho-D-gluconate  (cytosol)
   Genes: 222.273.peg.4669

3. 6-phosphogluconate dehydratase (EDD), EC 4.2.1.12
   6-Phospho-D-gluconate → H2O + 2-Dehydro-3-deoxy-D-gluconate 6-phosphate  (cytosol)
   Genes: 222.273.peg.867

4. 2-dehydro-3-deoxy-phosphogluconate aldolase (EDA), EC 4.1.2.14, 4.1.2.55
   2-Dehydro-3-deoxy-D-gluconate 6-phosphate → Glyceraldehyde 3-phosphate + Pyruvate  (cytosol)
   Genes: 222.273.peg.1038

5. Transaldolase (TALA), EC 2.2.1.2
   Glyceraldehyde 3-phosphate + Sedoheptulose 7-phosphate ⇌ D-Erythrose 4-phosphate + D-Fructose 6-phosphate  (cytosol)
   Genes: 222.273.peg.4787 or 222.273.peg.4787

6. Sedoheptulose 1,7-bisphosphate D-glyceraldehyde-3-phosphate-lyase (FBA3), EC 4.1.2, 4.1.2.13
   Sedoheptulose 1,7-bisphosphate ⇌ Dihydroxyacetone phosphate + D-Erythrose 4-phosphate  (cytosol)
   Genes: 222.273.peg.4860

7. Transketolase (TKT2), EC 2.2.1.1
   D-Xylulose 5-phosphate + D-Erythrose 4-phosphate ⇌ Glyceraldehyde 3-phosphate + D-Fructose 6-phosphate  (cytosol)
   Genes: (222.273.peg.4279 and 222.273.peg.4280) or 222.273.peg.4914

8. Transketolase (TKT1), EC 2.2.1.1
   Alpha-D-Ribose 5-phosphate + D-Xylulose 5-phosphate ⇌ Glyceraldehyde 3-phosphate + Sedoheptulose 7-phosphate  (cytosol)
   Genes: 222.273.peg.4914 or 222.273.peg.4280 or 222.273.peg.4914

9. Phosphogluconate dehydrogenase (GND), EC 1.1.1.351, 1.1.1.44
   6-Phospho-D-gluconate + NADP+ → D-Ribulose 5-phosphate + NADPH + CO2  (cytosol)

10. Ribulose 5-phosphate 3-epimerase (RPE), EC 5.1.3.1
   D-Ribulose 5-phosphate ⇌ D-Xylulose 5-phosphate  (cytosol)
   Genes: 222.273.peg.405

11. Ribose-5-phosphate isomerase (RPI), EC 5.3.1.6
   Alpha-D-Ribose 5-phosphate ⇌ D-Ribulose 5-phosphate  (cytosol)
   Genes: 222.273.peg.1932